Lysine biosynthesis in an organism or community that the file does not name
Subsystem of bin52.mdl (vicru93/Community-scale-metabolic-modelling-in-AD), a genome-scale metabolic model of an organism or community that the file does not name. It holds 6 reactions and 2 genes.
The model file names no subsystems; reactions are grouped by the subsystem or pathway that their identifiers have in BiGG, VMH, KEGG or MetaCyc, so a group may be only a fragment of its pathway.

reaction | equation | compartment | EC | gene rule | PMID
N-Succinyl-LL-2,6-diaminoheptanedioate amidohydrolase | H2O + N-Succinyl-L-2,6-diaminopimelate ⇌ Succinate + LL-2,6-Diaminopimelate | cytosol | 3.5.1.18 | bin52.fa_assembly.RAST.CDS.269 and bin52.fa_assembly.RAST.CDS.269_mRNA | -
rxn03012 | L-2-Amino-6-oxopimelate → H2O + H+ + tetrahydrodipicolinate | cytosol | 3.5.99.- | - | -
UDP-N-acetylmuramoyl-L-alanyl-D-glutamate:(L)-meso-2,6-diaminoheptanedioate gamma-ligase (ADP-forming) | UDP-N-acetylmuramoyl-L-alanyl-D-glutamate + ATP + meso-2,6-Diaminopimelate → UDP-N-acetylmuramoyl-L-alanyl-D-gamma-glutamyl-meso-2-6-diaminopimelate + ADP + Phosphate + H+ | cytosol | 6.3.2.13 | - | -
UDP-N-acetylmuramoyl-L-alanyl-D-glutamyl-meso-2,6-diaminoheptanedioate:D-alanyl-D-alanine ligase(ADP-forming) | ATP + Ala-Ala + UDP-N-acetylmuramoyl-L-alanyl-D-gamma-glutamyl-meso-2-6-diaminopimelate → ADP + Phosphate + H+ + UDP-N-acetylmuramoyl-L-alanyl-D-glutamyl-6-carboxy-L-lysyl-D-alanyl- D-alanine | cytosol | 6.3.2.10, 6.3.2.15 | - | -
meso-2,6-diaminoheptanedioate carboxy-lyase (L-lysine-forming) | H+ + meso-2,6-Diaminopimelate → CO2 + L-Lysine | cytosol | 4.1.1.20 | - | -
2,3,4,5-Tetrahydrodipicolinate:NAD+ oxidoreductase | NADH + H+ + Dihydrodipicolinate → NAD + tetrahydrodipicolinate | cytosol | 1.3.1.26 | - | -